blankName (QuantitativeBiology/ai-hackathon-humangem): Pentose and glucuronate interconversions
Organism: Homo sapiens
16 reactions and 14 genes.

1. xylitol:NADP+ oxidoreductase, EC 1.1.1.21
   D-xylose + H+ + NADPH ⇌ NADP+ + xylitol  (cytosol)
   Genes: AKR1B1 or AKR1B10
   Rhea 27448, 27445; KEGG R01431; MetaNetX MNXR105261

2. xylitol:NAD oxidoreductase, EC 1.1.1.15
   NAD+ + xylitol → H+ + L-xylulose + NADH  (cytosol)
   Genes: PECR or MECR
   Evidence: PMID 13373783
   KEGG R05831; MetaNetX MNXR105262

3. Xylitol:NADP+ 4-oxidoreductase (L-xylulose-forming), EC 1.1.1.10
   H+ + L-xylulose + NADPH → NADP+ + xylitol  (cytosol)
   Genes: DCXR
   Evidence: PMID 28341, 4397414, 6821187
   Rhea 17027, 17025; KEGG R01904; MetaNetX MNXR105265

4. xylitol:NAD+ 2-oxidoreductase (D-xylulose-forming), EC 1.1.1.9
   NAD+ + xylitol → D-xylulose + H+ + NADH  (cytosol)
   Genes: SORD
   Rhea 20434, 20433; KEGG R01896; MetaNetX MNXR105262

5. ATP:D-xylulose 5-phosphotransferase, EC 2.7.1.17
   ADP + D-xylulose-5-phosphate + H+ ⇌ ATP + D-xylulose  (cytosol)
   Genes: XYLB
   Rhea 10964; KEGG R01639; MetaNetX MNXR105255

6. L-arabinitol:NAD+ 4-oxidoreductase (L-xylulose-forming)
   H+ + L-xylulose + NADH ⇌ L-arabitol + NAD+  (cytosol)
   Rhea 16381; KEGG R01903; MetaNetX MNXR95187

7. 3-Dehydro-L-gulonate carboxy-lyase
   3-dehydro-L-gulonate + H+ ⇌ CO2 + L-xylulose  (cytosol)
   Rhea 11087, 11084; KEGG R01905; MetaNetX MNXR97362

8. D-xylose:NADP+ 1-oxidoreductase, EC 1.1.1.179
   D-xylose + NADP+ → D-xylonolactone + H+ + NADPH  (cytosol)
   Genes: DHDH
   Rhea 22000; KEGG R01430; MetaNetX MNXR105257

9. L-Arabitol:NADP+ 1-oxidoreductase, EC 1.1.1.21, 1.1.1.2
   H+ + L-arabinose + NADPH → L-arabitol + NADP+  (cytosol)
   Genes: AKR7A2 or AKR1B1 or AKR1A1
   Rhea 25229; KEGG R01759; MetaNetX MNXR95911

10. L-gulonate:NADP+ 6-oxidoreductase
   glucuronate + H+ + NADPH ⇌ L-gulonate + NADP+  (endoplasmic reticulum)
   Genes: AKR1A1
   Rhea 14909; KEGG R01481; MetaNetX MNXR100472

11. L-Gulonate:NAD+ 3-oxidoreductase
   3-dehydro-L-gulonate + H+ + NADH ⇌ L-gulonate + NAD+  (cytosol)
   Genes: CRYL1
   Rhea 12892, 12889; KEGG R02640; MetaNetX MNXR100471

12. L-gulonate:NADP+ 6-oxidoreductase, EC 1.1.1.2
   glucuronate + H+ + NADPH ⇌ L-gulonate + NADP+  (cytosol)
   Genes: AKR1A1
   Evidence: PMID 1748675
   Rhea 14909; KEGG R01481; MetaNetX MNXR100472

13. ATP:D-ribulose 5-phosphotransferase
   ATP + D-ribulose → ADP + H+ + ribulose-5-phosphate  (cytosol)
   Genes: RBKS
   Rhea 17601; KEGG R01526; MetaNetX MNXR103432

14. MAR08727, EC 2.4.1.117
   H2O + UDP-glucuronate → D-glucuronate 1-phosphate + 2 H+ + UMP  (cytosol)
   Genes: ALG5
   MetaNetX MNXR105055

15. MAR08728
   D-glucuronate 1-phosphate + H2O → glucuronate + Pi  (cytosol)
   MetaNetX MNXR100480

16. UDP-glucuronate glucuronohydrolase, EC 4.1.1.35
   H2O + UDP-glucuronate → glucuronate + H+ + UDP  (cytosol)
   Genes: UXS1
   Rhea 26073; KEGG R08615; MetaNetX MNXR105069